SRR22360822_bin.19 (ParkinsonLab/Chicken_microbiome): coenzyme B biosynthesis
Organism: an organism or community that the file does not name
4 reactions and 1 gene.

1. Isocitrate:NAD+ oxidoreductase (decarboxylating) (rxn00505_c0), EC 1.1.1.87, 1.1.1.286
   NAD + Isocitrate → 2-Oxoglutarate + CO2 + NADH  (cytosol)
   Genes: k141_46221_4916_3732

2. (1R,2S)-1-hydroxybutane-1,2,4-tricarboxylate:NAD+ oxidoreductase (decarboxylating) (rxn01419_c0), EC 1.1.1.87, 1.1.1.286
   NAD + Homoisocitrate → CO2 + NADH + 2-Oxoadipate  (cytosol)
   Genes: k141_46221_4916_3732

3. Isocitrate:NAD+ oxidoreductase (decarboxylating) (rxn15056_c0), EC 1.1.1.87, 1.1.1.286
   NAD + D-threo-Isocitric acid → 2-Oxoglutarate + CO2 + NADH  (cytosol)
   Genes: k141_46221_4916_3732

4. Isocitrate:NAD+ oxidoreductase (decarboxylating) (rxn15057_c0), EC 1.1.1.87, 1.1.1.286
   NAD + D-erythro-Isocitric acid → 2-Oxoglutarate + CO2 + NADH  (cytosol)
   Genes: k141_46221_4916_3732